SRR9206390.asm1 (Gibbons-Lab/2021_microbiome_course_data): Nitrogen metabolism
Organism: an organism or community that the file does not name
13 reactions and 9 genes.
The model file names no subsystems; reactions are grouped by the subsystem or pathway that their identifiers have in BiGG, VMH, KEGG or MetaCyc, so a group may be only a fragment of its pathway.

1. Agmatine deaminase (AGMDA), EC 3.5.3.12
   Agmatine + H2O → N-Carbamoylputrescine + Ammonium  (cytosol)
   Genes: k141_20_141
   Rhea 18037, 18038; KEGG R01416; MetaNetX MNXR95529

2. N-carbamoylputrescine amidohydrolase (CBPAH)
   N-Carbamoylputrescine + 2 H2O + H+ → Bicarbonate + Ammonium + Putrescine  (cytosol)
   Genes: k141_20_142
   MetaNetX MNXR96483

3. Allantoinase (ALLTN), EC 3.5.2.5
   Allantoin + H2O → Allantoate + H+  (cytosol)
   Genes: k141_64_175
   Rhea 30819, 30820; MetaNetX MNXR95769

4. Glutamate dehydrogenase (NAD) (GDH1), EC 1.4.1.2, 1.4.1.3, 1.4.1.4
   L-Glutamate + H2O + NAD+ ⇌ 2-Oxoglutarate + 2 H+ + NADH + Ammonia  (cytosol)
   Genes: k141_23_253
   Rhea 15133, 15134; KEGG R00243; MetaNetX MNXR100085

5. Glycine cleavage system, cytosol (GLYCL_2), EC 1.4.4.2, 1.8.1.4, 2.1.2.10
   CO2 + 5,10-Methylenetetrahydrofolate + NADH + Ammonium → Glycine + NAD+ + 5,6,7,8-Tetrahydrofolate  (cytosol)
   Genes: k141_17_199
   Rhea 27758, 27759; KEGG R01221; MetaNetX MNXR100330

6. NADH:flavorubredoxin oxidoreductase (NHFRBO), EC 1.7.1.14
   H+ + NADH + 2 Nitric oxide → H2O + Nitrous oxide + NAD+  (cytosol)
   Genes: k141_43_174
   Rhea 29607, 29608; KEGG R02492; MetaNetX MNXR101954

7. Nitrous oxide reductase (nadh) (N2OR), EC 1.7.99.6
   H+ + Nitrous oxide + NADH → H2O + Nitrogen + NAD+  (cytosol)
   Genes: k141_21_211
   MetaNetX MNXR101796

8. Nitrite Reductase (NADPH) (NTRIR2y), EC 1.7.1.4
   5 H+ + 3 NADPH + Nitrite → 2 H2O + 3 NADP+ + Ammonium  (cytosol)
   Genes: k141_36_238
   Rhea 24632, 24633; KEGG R00789; MetaNetX MNXR102063

9. Nitrite Reductase (Ubiquinole-8, periplasm) (NTRIR3pp)
   2 H+ [periplasm] + Nitrite [periplasm] + 3 Ubiquinol-8 [cytosol] → 2 H2O [periplasm] + Ammonium [periplasm] + 3 Ubiquinone-8 [cytosol]
   Genes: k141_36_374
   Rhea 29155, 29156; MetaNetX MNXR102064

10. Nitrite Reductase (Menaquinole-8, periplasm) (NTRIR4pp)
   2 H+ [periplasm] + 3 Menaquinol 8 [cytosol] + Nitrite [periplasm] → 2 H2O [periplasm] + 3 Menaquinone 8 [cytosol] + Ammonium [periplasm]
   Genes: k141_36_374
   Rhea 29163, 29164; MetaNetX MNXR102065

11. Nitrite reductase (NADH) (NTRIRx)
   4 H+ + 3 NADH + Nitrite → H2O + 3 NAD+ + Ammonium hydroxide  (cytosol)
   Genes: k141_36_238
   MetaNetX MNXR102068

12. Nitrite reductase (NADPH) (NTRIRy), EC 1.7.1.4
   4 H+ + 3 NADPH + Nitrite → H2O + 3 NADP+ + Ammonium hydroxide  (cytosol)
   Genes: k141_36_238
   MetaNetX MNXR102069

13. Ureidoglycolate hydrolase (UGLYCH), EC 3.5.1.116, 3.5.3.19
   H2O + 2 H+ + (-)-Ureidoglycolate → CO2 + Glyoxylate + 2 Ammonium  (cytosol)
   Rhea 19809, 19810; KEGG R00469; MetaNetX MNXR105091